AGORA2 Escherichia coli O104 H4 str 11 4632 C5: Nucleotide salvage pathway
Organism: Escherichia coli O104 H4 str 11 4632 C5
4 reactions and 6 genes.

reaction | equation | compartment | EC | gene rule | PMID
ADPT: Adenine Phosphoribosyltransferase | Adenine + 5-Phospho-alpha-D-ribose 1-diphosphate → AMP + Diphosphate | cytosol | 2.4.2.7, 2.4.2.8 | EUOG_RS14850 or WP_000127356.1 | -
GUAPRT: Guanine Phosphoribosyltransferase | Guanine + 5-Phospho-alpha-D-ribose 1-diphosphate → GMP + Diphosphate | cytosol | 2.4.2.22, 2.4.2.7, 2.4.2.8 | EUOG_RS16610 or EUOG_RS15930 | -
HXPRT: Hypoxanthine Phosphoribosyltransferase (Hypoxanthine) | Hypoxanthine + 5-Phospho-alpha-D-ribose 1-diphosphate → IMP + Diphosphate | cytosol | 2.4.2.8 | EUOG_RS16610 | -
UPPRT: uracil phosphoribosyltransferase | 5-Phospho-alpha-D-ribose 1-diphosphate + uracil → Diphosphate + UMP | cytosol | 2.4.2.9 | unknown gene and (WP_001386982.1 or EUOG_RS03075) | -